One subsystem of BbovisT2Bo (maureencarey/paradigm), a genome-scale metabolic model of an organism or community that the file does not name: 3 reactions and 3 genes.
The model file names no subsystems; reactions are grouped by the subsystem or pathway that their identifiers have in BiGG, VMH, KEGG or MetaCyc, so a group may be only a fragment of its pathway.

- Glycine + NAD+ + 5,6,7,8-Tetrahydrofolate -> CO2 + 5,10-Methylenetetrahydrofolate + NADH + Ammonium in the cytosol. Glycine Cleavage System (EC 1.8.1.4, 2.1.2.10, 1.4.4.2), encoded by BBOV_I003630-t26_1-p1 or BBOV_IV007190-t26_1-p1.
- H2O + 5,10-Methenyltetrahydrofolate -> 5-Formyltetrahydrofolate + H+ in the cytosol. Tetrahydrofolate aminomethyltransferase (EC 2.1.2.10), encoded by BBOV_IV005840-t26_1-p1.
- 5-Formyltetrahydrofolate + H+ -> H2O + 5,10-Methenyltetrahydrofolate in the cytosol. Aminomethyltransferase (EC 2.1.2.10), encoded by BBOV_I003630-t26_1-p1.

Subsystem: Folate Metabolism